# Monobactam biosynthesis - Francisella tularensis subsp. holarctica 425
KEGG pathway ftz00261
Organism: Francisella tularensis subsp. holarctica 425 (Prokaryotes > Bacteria > other Gammaproteobacteria > Francisella)
The steps and any description are KEGG's general ones. This genome's genes are matched to them by orthology.
Class: Metabolism > Biosynthesis of other secondary metabolites

Monobactams are beta-lactam antibiotics containing a monocyclic beta-lactam nucleus, which is structurally different from penicillin and cephalosporin core structures with another fused ring. This diagram shows biosynthesis of nocardicin A, a naturally occurring monobactam, via the pentapeptide formed by condensation of L-4-hydroxyphenylglycine (L-pHPG), L-arginine and L-serine. Other naturally occurring monobactams are also shown but the biosynthetic pathway is not yet fully characterized. Sulfazecin and other 3-aminomonobactamic acid derivatives are derived from serine or threonine, and tabtoxinine-beta-lactam is a phytotoxin. Aztreonam, a synthetic monobactam originally isolated as SQ 26,180 from Chromobacterium violaceum, is the first clinically used monobactam.

Reactions
- L-Aspartate => 4-Phospho-L-aspartate. ATP + L-Aspartate <=> ADP + 4-Phospho-L-aspartate (R00480, EC 2.7.2.4). Catalysed by bifunctional aspartokinase / homoserine dehydrogenase 1: CH68_530.
- Sulfate => Adenylyl sulfate. ATP + Sulfate <=> Diphosphate + Adenylyl sulfate (R00529, EC 2.7.7.4). Catalysed by sulfate adenylyltransferase subunit 1: cysN (CH68_1112).

Other genes on the map
- asd (CH68_529): aspartate-semialdehyde dehydrogenase [K00133; EC 1.2.1.11]
